# Cardiolipin Biosynthesis CL(12:0/i-12:0/a-13:0/i-19:0) (SMP0192859)

Organism: Homo sapiens
Category: Metabolite Pathway / Metabolic

## Summary
Cardiolipin (CL) is an important component of the inner mitochondrial membrane where it constitutes about 20% of the total lipid composition. It is essential for the optimal function of numerous enzymes that are involved in mitochondrial energy metabolism (Wikipedia). Cardiolipin biosynthesis occurs mainly in the mitochondria, but there also exists an alternative synthesis route for CDP-diacylglycerol that takes place in the endoplasmic reticulum. This second route may supplement this pathway. All membrane-localized enzymes are coloured dark green in the image. First, dihydroxyacetone phosphate (or glycerone phosphate) from glycolysis is used by the cytosolic enzyme glycerol-3-phosphate dehydrogenase [NAD(+)] to synthesize sn-glycerol 3-phosphate. Second, the mitochondrial outer membrane enzyme glycerol-3-phosphate acyltransferase esterifies an acyl-group to the sn-1 position of sn-glycerol 3-phosphate to form 1-acyl-sn-glycerol 3-phosphate (lysophosphatidic acid or LPA). Third, the enzyme 1-acyl-sn-glycerol-3-phosphate acyltransferase converts LPA into phosphatidic acid (PA or 1,2-diacyl-sn-glycerol 3-phosphate) by esterifying an acyl-group to the sn-2 position of the glycerol backbone. PA is then transferred to the inner mitochondrial membrane to continue cardiolipin synthesis. Fourth, magnesium-dependent phosphatidate cytidylyltransferase catalyzes the conversion of PA into CDP-diacylglycerol. Fifth, CDP-diacylglycerol--glycerol-3-phosphate 3-phosphatidyltransferase synthesizes phosphatidylglycerophosphate (PGP). Sixth, phosphatidylglycerophosphatase and protein-tyrosine phosphatase dephosphorylates PGP to form phosphatidylglycerol (PG). Last, cardiolipin synthase catalyzes the synthesis of cardiolipin by transferring a phosphatidyl group from a second CDP-diacylglycerol to PG. It requires a divalent metal cation cofactor.

## Proteins
Glycerol-3-phosphate dehydrogenase [NAD(+)], cytoplasmic (GPD1, P21695); 1-Acyl-sn-glycerol-3-phosphate acyltransferase epsilon (AGPAT5, Q9NUQ2); Phosphatidate cytidylyltransferase 2 (CDS2, O95674); CDP-diacylglycerol--glycerol-3-phosphate 3-phosphatidyltransferase, mitochondrial (PGS1, Q32NB8); Phosphatidylglycerophosphatase and protein-tyrosine phosphatase 1 (PTPMT1, Q8WUK0); Cardiolipin synthase (CRLS1, Q9UJA2); Glycerol-3-phosphate acyltransferase

## Genes in the diagram
GPAM

## Metabolites
CDP-DG(a-13:0/i-19:0); Coenzyme A; Cytidine monophosphate; Cytidine triphosphate; Dihydroxyacetone phosphate; Glycerol 3-phosphate; Hydrogen Ion; Isododecanoyl-CoA; Lauroyl-CoA; LysoPA(12:0/0:0); NAD; NADH; PG(16:0/16:0); Phosphate; Pyrophosphate; Water

## Reactions among these elements
1. Dihydroxyacetone phosphate + NADH => Glycerol 3-phosphate + NAD; enzyme: Glycerol-3-phosphate dehydrogenase [NAD(+)], cytoplasmic (GPD1)
2. Lauroyl-CoA + Glycerol 3-phosphate => Coenzyme A + LysoPA(12:0/0:0); enzyme: Glycerol-3-phosphate acyltransferase (GPAM), glycerol-3-phosphate acyltransferase

## References
PMID 16678169, PMID 21173190, PMID 22409430, PMID 18238778, PMID 16460752, PMID 24549054, PMID 7772607, PMID 14702039, PMID 17974005